Styrene degradation - Staphylococcus aureus MS4
KEGG pathway sams00643
Organism: Staphylococcus aureus MS4 (Prokaryotes > Bacteria > Bacilli > Staphylococcus)
Genes are placed on KEGG's reference pathway by orthology. The organism may not use every step.
Class: Metabolism > Xenobiotics biodegradation and metabolism

[Reactions]
  Lactoyl-CoA => (S)-Lactate. Lactoyl-CoA + Acetate <=> (S)-Lactate + Acetyl-CoA (R05508, EC 2.8.3.1). Catalysed by propionate CoA-transferase: NI36_01060.
  3-Vinylcatechol => 2-Hydroxy-6-oxoocta-2,4,7-trienoate. 3-Vinylcatechol + Oxygen <=> 2-Hydroxy-6-oxoocta-2,4,7-trienoate (R05404, EC 1.13.11.2). Catalysed by catechol 2,3-dioxygenase: NI36_05795, NI36_12600.
